One subsystem of EMBL GEMs Enterococcus casseliflavus EC20, a genome-scale metabolic model of Enterococcus casseliflavus EC20: 71 reactions and 54 genes.
The model file names no subsystems; reactions are grouped by the subsystem or pathway that their identifiers have in BiGG, VMH, KEGG or MetaCyc, so a group may be only a fragment of its pathway.

reaction | equation | compartment | EC | gene rule | PMID
Acyl-carrier protein synthase | Apoprotein + Coenzyme A => Acyl carrier protein + H+ + Adenosine 3',5'-bisphosphate | cytosol | 2.7.8.7 | acpS | -
4-aminobenzoate synthase | 4-amino-4-deoxychorismate => 4-Aminobenzoate + H+ + Pyruvate | cytosol | 4.1.3.38 | WP_015510027.1 | -
1-deoxy-D-xylulose 5-phosphate synthase | Glyceraldehyde 3-phosphate + H+ + Pyruvate => CO2 + 1-deoxy-D-xylulose 5-phosphate | cytosol | 2.2.1.7 | WP_015510237.1 | -
Thiazole phosphate synthesis | ATP + L-Cysteine + 1-deoxy-D-xylulose 5-phosphate + L-Tyrosine => 4-Methyl-5-(2-phosphoethyl)-thiazole + L-Alanine + AMP + CO2 + H+ + H2O + Diphosphate + 4-Hydroxy-benzyl alcohol | cytosol | - | WP_015509934.1 | -
Thiamine-phosphate diphosphorylase | 2-Methyl-4-amino-5-hydroxymethylpyrimidine diphosphate + 4-Methyl-5-(2-phosphoethyl)-thiazole + H+ => Diphosphate + Thiamin monophosphate | cytosol | 2.5.1.3 | WP_015510152.1 | -
Thiamine-phosphate kinase | ATP + Thiamin monophosphate => ADP + Thiamine diphosphate | cytosol | 2.7.4.16 | - | -
Alanine transaminase | L-Alanine + Pyridoxal 5'-phosphate => Pyridoxamine 5'-phosphate + Pyruvate | cytosol | - | WP_015510446.1 | -
Hypothetical enyme | H2O + Pyridoxamine 5'-phosphate => Phosphate + Pyridoxamine | cytosol | 3.1.3.74 | WP_010748835.1 | -
Pyridoxamine 5'-phosphate oxidase | H2O + O2 + Pyridoxamine 5'-phosphate => Hydrogen peroxide + Ammonium + Pyridoxal 5'-phosphate | cytosol | 1.4.3.5 | - | -
D-alanine transaminase | D-Alanine + Pyridoxal 5'-phosphate => Pyridoxamine 5'-phosphate + Pyruvate | cytosol | - | WP_015510446.1 | -
S-adenosylmethione:2-demthylmenaquinole methyltransferase (menaquinone 8) | 2-Demethylmenaquinol 8 + S-Adenosyl-L-methionine => S-Adenosyl-L-homocysteine + H+ + Menaquinol 8 | cytosol | 2.1.1.163 | - | -
5-amino-6-(5-phosphoribosylamino)uracil reductase | 5-Amino-6-(5'-phosphoribosylamino)uracil + H+ + Nicotinamide adenine dinucleotide phosphate - reduced => 5-Amino-6-(5'-phosphoribitylamino)uracil + Nicotinamide adenine dinucleotide phosphate | cytosol | 1.1.1.193 | WP_015510534.1 | -
Pyrimidine phosphatase | 5-Amino-6-(5'-phosphoribitylamino)uracil + H2O => 4-(1-D-Ribitylamino)-5-aminouracil + Phosphate | cytosol | 3.1.3.- | - | -
Riboflavin synthase | 4-(1-D-Ribitylamino)-5-aminouracil + 3,4-dihydroxy-2-butanone 4-phosphate => 6,7-Dimethyl-8-(1-D-ribityl)lumazine + 2 H2O + Phosphate | cytosol | 2.5.1.78 | WP_015510532.1 or (WP_005230617.1 and WP_015510532.1) | -
Riboflavin synthase | 2 6,7-Dimethyl-8-(1-D-ribityl)lumazine => 4-(1-D-Ribitylamino)-5-aminouracil + Riboflavin | cytosol | 2.5.1.9 | WP_015510532.1 or (WP_005230617.1 and WP_015510532.1) | -
Riboflavin kinase | ATP + Riboflavin => ADP + FMN + H+ | cytosol | 2.7.1.26 | WP_015509047.1 or WP_015509590.1 | -
FMN adenylyltransferase | ATP + FMN + H+ => Flavin adenine dinucleotide oxidized + Diphosphate | cytosol | 2.7.7.2 | WP_015509590.1 | -
FMN reductase | FMN + H+ + Nicotinamide adenine dinucleotide - reduced => Reduced FMN + Nicotinamide adenine dinucleotide | cytosol | 1.5.1.42 | WP_015509263.1 or WP_015509351.1 or WP_015510517.1 | -
FMN reductase | FMN + H+ + Nicotinamide adenine dinucleotide phosphate - reduced => Reduced FMN + Nicotinamide adenine dinucleotide phosphate | cytosol | 1.5.1.39 | WP_015509263.1 or WP_015510517.1 | -
Biotin synthase | Dethiobiotin + 2 Sulfur <=> Biotin + Hydrogen sulfide | cytosol | 2.8.1.6 | - | -
3,4-Dihydroxy-2-butanone-4-phosphate synthase | D-Ribulose 5-phosphate => 3,4-dihydroxy-2-butanone 4-phosphate + Formate + H+ | cytosol | 4.1.99.12 | WP_080583810.1 | -
Dihydrofolate synthase | ATP + Dihydropteroate + L-Glutamate => ADP + 7,8-Dihydrofolate + H+ + Phosphate | cytosol | 6.3.2.17 | WP_015509046.1 | -
Dihydrofolate reductase | 7,8-Dihydrofolate + H+ + Nicotinamide adenine dinucleotide phosphate - reduced <=> Nicotinamide adenine dinucleotide phosphate + 5,6,7,8-Tetrahydrofolate | cytosol | 1.5.1.3 | P0G38_RS06225 or WP_015510134.1 | -
Gamma-glutamylcysteine synthetase | ATP + L-Cysteine + L-Glutamate => ADP + Gamma-L-Glutamyl-L-cysteine + H+ + Phosphate | cytosol | 6.3.2.2 | WP_010748627.1 | -
Glutathione synthetase | ATP + Gamma-L-Glutamyl-L-cysteine + Glycine => ADP + Reduced glutathione + H+ + Phosphate | cytosol | 6.3.2.3 | - | -
Glutathione oxidoreductase | Oxidized glutathione + H+ + Nicotinamide adenine dinucleotide phosphate - reduced <=> 2 Reduced glutathione + Nicotinamide adenine dinucleotide phosphate | cytosol | 1.8.1.7 | WP_015509685.1 or WP_015510613.1 | -
Glutathione hydralase (periplasmic) | Reduced glutathione + H2O => Cys-Gly + L-Glutamate | periplasm | 3.4.19, 3.4.19.13 | - | -
GTP cyclohydrolase I | GTP + H2O => 2-Amino-4-hydroxy-6-(erythro-1,2,3-trihydroxypropyl)dihydropteridine triphosphate + Formate + H+ | cytosol | 3.5.4.16 | - | -
Dihydroneopterin triphosphate pyrophosphatase | 2-Amino-4-hydroxy-6-(erythro-1,2,3-trihydroxypropyl)dihydropteridine triphosphate + H2O => Dihydroneopterin monophosphate + H+ + Diphosphate | cytosol | 3.6.1.67 | WP_015510073.1 | -
Dihydroneopterin monophosphate dephosphorylase | Dihydroneopterin monophosphate + H2O => Dihydroneopterin + Phosphate | cytosol | 3.6.1.- | WP_015510073.1 or WP_080583806.1 | -
GTP diphosphokinase | ATP + GTP => AMP + Guanosine 3'-diphosphate 5'-triphosphate + H+ | cytosol | 2.7.6.5 | WP_005227770.1 or yjbM | -
Guanosine 3'-diphosphate 5'-triphosphate 3'-diphosphatase | Guanosine 3'-diphosphate 5'-triphosphate + H2O => GTP + Diphosphate | cytosol | 3.1.7.2 | - | -
Hydroxymethylpyrimidine kinase (ATP) | 4-Amino-5-hydroxymethyl-2-methylpyrimidine + ATP => 4-Amino-2-methyl-5-phosphomethylpyrimidine + ADP + H+ | cytosol | 2.7.1.49 | WP_015508812.1 or WP_015510152.1 | -
Phosphomethylpyrimidine kinase | 4-Amino-2-methyl-5-phosphomethylpyrimidine + ATP => 2-Methyl-4-amino-5-hydroxymethylpyrimidine diphosphate + ADP | cytosol | 2.7.4.7 | WP_015508812.1 or WP_015510152.1 | -
2-Methyl-4-amino-5-hydroxymethylpyrimidine diphosphatase | 2-Methyl-4-amino-5-hydroxymethylpyrimidine diphosphate + H2O => 4-Amino-2-methyl-5-phosphomethylpyrimidine + H+ + Phosphate | cytosol | - | WP_005225142.1 or WP_005228663.1 | -
Isochorismate synthase | Chorismate <=> Isochorismate | cytosol | 5.4.4.2 | WP_015510205.1 | -
Isopentenyl-diphosphate D-isomerase | Isopentenyl diphosphate <=> Dimethylallyl diphosphate | cytosol | 5.3.3.2 | WP_015510393.1 | -
Dimethylallyltranstransferase | Dimethylallyl diphosphate + Isopentenyl diphosphate => Geranyl diphosphate + Diphosphate | cytosol | 2.5.1.1 | WP_015509507.1 | -
Geranyltranstransferase | Geranyl diphosphate + Isopentenyl diphosphate => Farnesyl diphosphate + Diphosphate | cytosol | 2.5.1.10 | WP_015509467.1 or WP_015509507.1 | -
Octaprenyl pyrophosphate synthase | Farnesyl diphosphate + 5 Isopentenyl diphosphate => All-trans-Octaprenyl diphosphate + 5 Diphosphate | cytosol | 2.5.1.90 | - | -
1,4-dihydroxy-2-naphthoate octaprenyltransferase | 1,4-Dihydroxy-2-naphthoate + All-trans-Octaprenyl diphosphate => 2-Demethylmenaquinone 8 + CO2 + H+ + Diphosphate | cytosol | - | WP_015510612.1 | -
S-adenosylmethione:2-demethylmenaquinone methyltransferase | 2-Demethylmenaquinone 8 + S-Adenosyl-L-methionine => S-Adenosyl-L-homocysteine + H+ + Menaquinone 8 | cytosol | - | - | -
3-methyl-2-oxobutanoate hydroxymethyltransferase | 3-Methyl-2-oxobutanoate + H2O + 5,10-Methylenetetrahydrofolate => 2-Dehydropantoate + 5,6,7,8-Tetrahydrofolate | cytosol | 2.1.2.11 | - | -
2-dehydropantoate 2-reductase | 2-Dehydropantoate + H+ + Nicotinamide adenine dinucleotide phosphate - reduced => Nicotinamide adenine dinucleotide phosphate + (R)-Pantoate | cytosol | 1.1.1.169 | WP_005228196.1 | -
Pantothenate synthase | Beta-Alanine + ATP + (R)-Pantoate => AMP + H+ + (R)-Pantothenate + Diphosphate | cytosol | 6.3.2.1 | - | -
Pantothenate kinase | ATP + (R)-Pantothenate => D-4'-Phosphopantothenate + ADP + H+ | cytosol | 2.7.1.33 | coaA | -
Phosphopantothenate-cysteine ligase | D-4'-Phosphopantothenate + CTP + L-Cysteine => N-((R)-4-Phosphopantothenoyl)-L-cysteine + CMP + H+ + Diphosphate | cytosol | 6.3.2.5 | coaC | -
Phosphopantothenoylcysteine decarboxylase | N-((R)-4-Phosphopantothenoyl)-L-cysteine + H+ => CO2 + Pantetheine 4'-phosphate | cytosol | 4.1.1.36 | coaC | -
Pantetheine-phosphate adenylyltransferase | ATP + H+ + Pantetheine 4'-phosphate => Dephospho-CoA + Diphosphate | cytosol | 2.7.7.3 | coaD | -
Dephospho-CoA kinase | ATP + Dephospho-CoA => ADP + Coenzyme A + H+ | cytosol | 2.7.1.24 | WP_015509632.1 | -
NAD diphosphatase | H2O + Nicotinamide adenine dinucleotide => AMP + 2 H+ + NMN | cytosol | 3.6.1.9 | WP_015509621.1 | -
Nicotinamide-nucleotide adenylyltransferase | ATP + H+ + NMN => Nicotinamide adenine dinucleotide + Diphosphate | cytosol | 2.7.7.18 | WP_015509575.1 | -
NAD kinase | ATP + Nicotinamide adenine dinucleotide => ADP + H+ + Nicotinamide adenine dinucleotide phosphate | cytosol | 2.7.1.23 | WP_005229710.1 | -
NAD synthase (nh3) | ATP + Deamino-NAD+ + Ammonium => AMP + H+ + Nicotinamide adenine dinucleotide + Diphosphate | cytosol | 6.3.1.5 | nadE | -
Nicotinamidase | H2O + Nicotinamide => Nicotinate + Ammonium | cytosol | 3.5.1.19 | P0G38_RS01950 or WP_015509251.1 | -
Octanoate non-lipoylated apo domain ligase | ATP + H+ + Octanoate (n-C8:0) => AMP + Octanoate (protein bound) + Diphosphate | cytosol | - | WP_015509943.1 | -
Lipoate synthase | [4Fe-4S] iron-sulfur cluster + 2 S-Adenosyl-L-methionine + H+ + Nicotinamide adenine dinucleotide + Octanoate (protein bound) => [2Fe-2S] iron-sulfur cluster + 2 5'-Deoxyadenosine + 2 Fe2+ + Lipoate (protein bound) + 2 L-Methionine + Nicotinamide adenine dinucleotide - reduced | cytosol | - | - | -
Biotin synthase | [2Fe-2S] iron-sulfur cluster + S-Adenosyl-L-methionine + Dethiobiotin => [2Fe-1S] desulfurated iron-sulfur cluster + Biotin + 5'-Deoxyadenosine + H+ + L-Methionine | cytosol | - | - | -
ISC [2Fe-2S] regeneration | [2Fe-1S] desulfurated iron-sulfur cluster + IscS with bound sulfur + IscU scaffold protein => 4 H+ + IscS sulfur acceptor protein + IscU with bound [2Fe-2S] cluster | cytosol | - | sufU and WP_005237527.1 | -
ISC Cysteine desulfuration | L-Cysteine + IscS sulfur acceptor protein => L-Alanine + IscS with bound sulfur | cytosol | - | WP_005237527.1 or WP_015508865.1 | -
ISC [2Fe-2S] Synthesis II | Flavin adenine dinucleotide reduced + 2 Fe2+ + 2 IscS with bound sulfur + IscU with bound [2Fe-2S] cluster => Flavin adenine dinucleotide oxidized + 6 H+ + 2 IscS sulfur acceptor protein + IscU with two bound [2Fe-2S] clusters | cytosol | - | - | -
ISC [4Fe-4S] Reduction | Flavin adenine dinucleotide reduced + 2 H+ + IscU with two bound [2Fe-2S] clusters => Flavin adenine dinucleotide oxidized + IscU with bound [4Fe-4S] cluster | cytosol | - | sufU | -
ISC [4Fe-4S] Transfer | 4 H+ + IscU with bound [4Fe-4S] cluster => [4Fe-4S] iron-sulfur cluster + IscU scaffold protein | cytosol | - | - | -
ISC [2Fe-2S] Transfer | 4 H+ + IscU with bound [2Fe-2S] cluster => [2Fe-2S] iron-sulfur cluster + IscU scaffold protein | cytosol | - | - | -
5'-deoxyadenosine nuclosidase | 5'-Deoxyadenosine + H2O => 5'-deoxyribose + Adenine | cytosol | - | P0G38_RS01945 | -
Pyridoxal kinase | ATP + Pyridoxal => ADP + H+ + Pyridoxal 5'-phosphate | cytosol | 2.7.1.35 | - | -
O-succinylbenzoate-CoA synthase | 2-Succinyl-6-hydroxy-2,4-cyclohexadiene-1-carboxylate => H2O + O-Succinylbenzoate | cytosol | 4.2.1.113 | WP_015510202.1 | -
O-succinylbenzoate-CoA ligase | ATP + Coenzyme A + O-Succinylbenzoate => AMP + Diphosphate + O-Succinylbenzoyl-CoA | cytosol | 6.2.1.26 | WP_015510206.1 | -
Naphthoate synthase | O-Succinylbenzoyl-CoA => Coenzyme A + 1,4-Dihydroxy-2-naphthoate | cytosol | 4.1.3.36 | menB | -
Pyridoxine 5-phosphate phosphatase | H2O + Pyridoxine 5'-phosphate => Phosphate + Pyridoxine | cytosol | 3.1.3.74 | WP_010748835.1 or WP_015508820.1 | -
Pyridoxine kinase | ATP + Pyridoxine => ADP + H+ + Pyridoxine 5'-phosphate | cytosol | 2.7.1.35 | - | -

Subsystem: Cofactor and Prosthetic Group Biosynthesis